iMF217_v2 (mfondi/CDKL5_recombinant_production): genome-scale metabolic model of an organism or community that the file does not name
File iMF217_v2.mat in the GitHub repository mfondi/CDKL5_recombinant_production.

The model has 1329 reactions, 1136 metabolites and 722 genes. Metabolites by compartment: cytosol 1037, extracellular 99.
The model file names no subsystems; reactions are grouped by the subsystem or pathway that their identifiers have in BiGG, VMH, KEGG or MetaCyc, so a group may be only a fragment of its pathway.

Subsystems (reactions, genes):
- Reactions with no subsystem: 400, 167
- Exchange and demand reactions: 113, 0
- Transport: 90, 76
- Purine metabolism: 65, 45
- Pyrimidine metabolism: 50, 40
- Fatty acid biosynthesis: 33, 21
- Porphyrin and chlorophyll metabolism: 29, 24
- Glycine, serine and threonine metabolism: 28, 32
- Arginine and proline metabolism: 28, 28
- Valine, leucine and isoleucine degradation: 22, 22
- Aminoacyl-tRNA biosynthesis: 20, 20
- Alanine, aspartate and glutamate metabolism: 19, 23
- Cysteine and methionine metabolism: 19, 19
- Glycolysis / Gluconeogenesis: 19, 24
- Phenylalanine, tyrosine and tryptophan biosynthesis: 18, 16
- Fatty acid elongation: 18, 12
- Lipopolysaccharide biosynthesis: 16, 15
- Nicotinate and nicotinamide metabolism: 16, 14
- Folate biosynthesis: 15, 14
- Histidine metabolism: 15, 13
- Pentose phosphate pathway: 15, 14
- Ubiquinone and other terpenoid-quinone biosynthesis: 14, 12
- Amino sugar and nucleotide sugar metabolism: 14, 12
- Glyoxylate and dicarboxylate metabolism: 13, 11
- Citrate cycle (TCA cycle): 12, 11
- Terpenoid backbone biosynthesis: 12, 8
- Pantothenate and CoA biosynthesis: 12, 12
- Valine, leucine and isoleucine biosynthesis: 11, 9
- Glutathione metabolism: 10, 18
- Glycerophospholipid metabolism: 10, 10
- One carbon pool by folate: 10, 8
- Lysine biosynthesis: 9, 11
- Riboflavin metabolism: 9, 9
- Vitamin B6 metabolism: 9, 9
- Pyruvate metabolism: 9, 12
- Propanoate metabolism: 8, 9
- Glycerolipid metabolism: 8, 9
- Phenylalanine metabolism: 7, 10
- Peptidoglycan biosynthesis: 7, 6
- Thiamine metabolism: 6, 4
- Fatty Acid Degradation: 5, 13
- Biotin metabolism: 5, 5
- Fructose and mannose metabolism: 4, 6
- beta-Alanine metabolism: 4, 3
- Tyrosine metabolism: 4, 4
- Lysine degradation: 3, 7
- Streptomycin biosynthesis: 3, 4
- Sulfur metabolism: 3, 4
- Nitrogen metabolism: 3, 2
- Synthesis and degradation of ketone bodies: 3, 6
- D-Glutamine and D-glutamate metabolism: 3, 3
- Galactose metabolism: 3, 3
- Carbon fixation in photosynthetic organisms: 2, 5
- long-chain fatty acid activation: 2, 4
- Inositol phosphate metabolism: 2, 2
- aerobic respiration I (cytochrome c): 2, 5
- glycerol-3-phosphate to cytochrome bo oxidase electron transfer: 2, 1
- Methane metabolism: 2, 7
- Cyanoamino acid metabolism: 2, 2
- Pentose and glucuronate interconversions: 2, 2
- superpathway of chorismate metabolism: 2, 3
- D-Alanine metabolism: 2, 2
- Starch and sucrose metabolism: 2, 3
- Taurine and hypotaurine metabolism: 2, 2
- Biosynthesis of siderophore group nonribosomal peptides: 2, 2
- Exchange: 2, 0
- ATP biosynthesis: 1, 9
- pentose phosphate pathway (oxidative branch) I: 1, 1
- superoxide radicals degradation: 1, 1
- Aminobenzoate degradation: 1, 3
- Tropane, piperidine and pyridine alkaloid biosynthesis: 1, 0
- L-lysine biosynthesis I: 1, 2
- superpathway of histidine, purine, and pyrimidine biosynthesis: 1, 1
- Lipid A-core biosynthesis (E. coli K-12): 1, 1
- Benzoate degradation: 1, 1
- aminopropanol phosphate biosynthesis II: 1, 0
- rubber biosynthesis: 1, 1
- glycerol degradation I: 1, 1
- ophiobolin F biosynthesis: 1, 2
- L-valine degradation I: 1, 1
- superpathway of (Kdo)2-lipid A biosynthesis: 1, 1
- Carbon fixation pathways in prokaryotes: 1, 4
- pyruvate fermentation to hexanol (engineered): 1, 6
- (aminomethyl)phosphonate degradation: 1, 1
- superpathway of phospholipid biosynthesis I (bacteria): 1, 3
- pyruvate fermentation to propanoate I: 1, 1

Biomass reaction Biomass assembly reaction: 0.0114 Lipooligosaccharide [cytosol] + 40 H2O [cytosol] + 40.1873 ATP [cytosol] + 0.00215 NAD [cytosol] + 5e-06 NADH [cytosol] + 0.0004 NADPH [cytosol] + 0.00013 NADP [cytosol] + 5e-06 CoA [cytosol] + 5e-06 FAD [cytosol] + 0.001 AMP [cytosol] + 5e-05 Acetyl-CoA [cytosol] + 0.003 UDP-glucose [cytosol] + 0.137495 GTP [cytosol] + 0.132365 CTP [cytosol] + 0.181174 UTP [cytosol] + 3e-06 Succinyl-CoA [cytosol] + 0.0148298 dATP [cytosol] + 0.035 Putrescine [cytosol] + 0.47 Glycogen [cytosol] + 0.00943241 dGTP [cytosol] + 0.007 Spermidine [cytosol] + 0.05 5-Methyltetrahydrofolate [cytosol] + 0.0107379 dCTP [cytosol] + 0.0152692 TTP [cytosol] + 0.010152 Glycerophosphoethanolamine [cytosol] + 6.9e-05 1,2-diacyl-sn-glycerol 3-phosphate [cytosol] + 0.069 Phosphatidylethanolamine [cytosol] + 0.000487 Protein [cytosol] + 0.0200076 Phosphatidylglycerol [cytosol] + 0.0277812 generic peptidoglycan (mass) [extracellular] + 0.000341 plasmid [cytosol] => 40 ADP [cytosol] + 40 Phosphate [cytosol] + 0.688637 PPi [cytosol] + 40 H+ [cytosol] + Biomass [cytosol]